One subsystem of Path2Models BMID000000142053, a genome-scale metabolic model of Edwardsiella tarda (strain FL6-60): 13 reactions and 30 genes.
The model assigns no subsystems; reactions are grouped by the KEGG pathway of their KEGG reaction, so a group may be only a fragment of its pathway. Arrows are two-way because the pipeline did not curate directions.

reaction | equation | compartment | EC | gene rule | PMID
Acetyl-CoA:acetyl-CoA C-acetyltransferase | CoA + acetoacetyl-CoA(4-) <=> 2 acetyl-CoA(4-) | intracellular | 2.3.1.16, 2.3.1.9 | ETAF_1823 | -
(S)-3-hydroxy-3-methylglutaryl-CoA acetoacetate-lyase (acetyl-CoA-forming) | acetoacetate + acetyl-CoA(4-) <=> (3S)-3-hydroxy-3-methylglutaryl-CoA(5-) | intracellular | 4.1.3.4 | ETAF_1159 | -
Acetyl-CoA:formate C-acetyltransferase | CoA + pyruvate <=> acetyl-CoA(4-) + formate | intracellular | 1.97.1.4, 2.3.1.54 | ETAF_0403 or ETAF_0837 or ETAF_0850 or ETAF_1974 or ETAF_0604 or ETAF_0605 or ETAF_0606 or ETAF_3140 | -
Butanoyl-CoA:acetate CoA-transferase | acetyl-CoA(4-) + butyrate <=> butanoyl-CoA + acetate | intracellular | 2.8.3.8 | ETAF_1820 or ETAF_1821 | -
butanal:NAD+ oxidoreductase (CoA-acylating) | H(+) + NADH(2-) + butanoyl-CoA <=> butanal + CoA + NAD(+) | intracellular | 1.2.1.10, 1.2.1.57 | ETAF_1398 | -
(R)-3-Hydroxybutanoate:NAD+ oxidoreductase | (R)-3-hydroxybutanoate + NAD(+) <=> H(+) + NADH(2-) + acetoacetate | intracellular | 1.1.1.30 | ETAF_1915 | -
Succinate-semialdehyde:NAD+ oxidoreductase | 2 H(+) + NADH(2-) + succinate(2-) <=> 4-oxobutanoate + H2O + NAD(+) | intracellular | 1.2.1.16, 1.2.1.24 | ETAF_0519 | -
Succinate-semialdehyde:NADP+ oxidoreductase | 2 H(+) + succinate(2-) + NADPH <=> 4-oxobutanoate + H2O + NADP(+) | intracellular | 1.2.1.16, 1.2.1.79 | ETAF_0519 | -
Butanoate:CoA ligase (AMP-forming) | diphosphate(3-) + AMP + butanoyl-CoA <=> CoA + ATP + butyrate | intracellular | 6.2.1.2, 6.2.1.30 | ETAF_1820 or ETAF_1821 | -
pyruvate:ferredoxin 2-oxidoreductase (CoA-acetylating) | H(+) + CO(2) + reduced ferredoxin + acetyl-CoA(4-) <=> CoA + oxidized ferredoxin + pyruvate | intracellular | 1.2.7.-, 1.2.7.1 | ETAF_0403 or ETAF_0604 or ETAF_0605 or ETAF_0606 or ETAF_0837 or ETAF_0850 or ETAF_1974 or ETAF_3140 or ETAF_1607 or ETAF_2248 | -
pyruvate:pyruvate acetaldehydetransferase (decarboxylating) | H(+) + 2 pyruvate <=> CO(2) + 2-acetyllactate | intracellular | 2.2.1.6, 4.1.3.18 | ETAF_0061 or ETAF_0062 or ETAF_0570 or ETAF_0571 | -
L-glutamate 1-carboxy-lyase (4-aminobutanoate-forming) | H(+) + L-glutamate <=> CO(2) + 4-aminobutanoate | intracellular | 4.1.1.15, 4.1.1.19 | ETAF_2604 | -
Succinate:ubiquinone oxidoreductase | succinate(2-) + Ubiquinone <=> Ubiquinol + fumarate(2-) | intracellular | 1.3.5.1 | ETAF_0289 or ETAF_0290 or ETAF_0291 or ETAF_0292 or ETAF_2326 or ETAF_2327 or ETAF_2328 or ETAF_2329 | -

Genes: ETAF_1823, ETAF_1159, ETAF_1915, ETAF_0519, ETAF_2604, ETAF_0061, ETAF_0062, ETAF_0570, ETAF_0571, ETAF_0403, ETAF_0837, ETAF_0850, ETAF_1974, ETAF_0604, ETAF_0605, ETAF_0606, ETAF_3140, ETAF_1398, ETAF_1820, ETAF_1821, ETAF_1607, ETAF_2248, ETAF_0289, ETAF_0290, ETAF_0291, ETAF_0292, ETAF_2326, ETAF_2327, ETAF_2328, ETAF_2329

Subsystem: Butanoate metabolism